Coprococcus_catus_GD_7_kbase_refined (hzauzqy/Exogenous-Nutrients): Butanoate metabolism
Organism: Pseudocoprococcus catus
9 reactions and 10 genes.

1. glutaryl-CoA dehydrogenase
   FAD + glutaryl-CoA(5-) + H+ -> crotonoyl-CoA(4-) + CO2 + FADH2  (cytosol)
   Genes: Coprococcus_catus_GD7.fna_assembly.RAST.CDS.1650

2. Conversion of crotonoyl-CoA to butyryl-CoA by Bcd-Etf complex
   crotonoyl-CoA(4-) + Oxidized ferredoxin + 2 H+ + 2 NADH <-> Butanoyl-CoA + Reduced ferredoxin + 2 NAD+  (cytosol)

3. acyl-CoA dehydrogenase (butanoyl-CoA)
   Butanoyl-CoA + FAD -> crotonoyl-CoA(4-) + FADH2  (cytosol)
   Genes: Coprococcus_catus_GD7.fna_assembly.RAST.CDS.1614 or Coprococcus_catus_GD7.fna_assembly.RAST.CDS.2760

4. butyrate---acetoacetate CoA-transferase
   Acetoacetate + Butanoyl-CoA <-> Acetoacetyl-CoA + Butyrate  (cytosol)
   Genes: Coprococcus_catus_GD7.fna_assembly.RAST.CDS.3403 or Coprococcus_catus_GD7.fna_assembly.RAST.CDS.785

5. Acetyl-CoA:acetoacetyl-CoA transferase, reversible
   Acetoacetyl-CoA + Acetate <-> Acetoacetate + Acetyl-CoA  (cytosol)
   Genes: Coprococcus_catus_GD7.fna_assembly.RAST.CDS.785 or Coprococcus_catus_GD7.fna_assembly.RAST.CDS.3403 or Coprococcus_catus_GD7.fna_assembly.RAST.CDS.1613

6. acetoacetyl-CoA reductase reversible
   Acetoacetyl-CoA + H+ + NADPH -> (S)-3-hydroxybutanoyl-CoA(4-) + NADP+  (cytosol)
   Genes: Coprococcus_catus_GD7.fna_assembly.RAST.CDS.1065 or Coprococcus_catus_GD7.fna_assembly.RAST.CDS.1493 or Coprococcus_catus_GD7.fna_assembly.RAST.CDS.3384 or Coprococcus_catus_GD7.fna_assembly.RAST.CDS.3127

7. (S)-3-Hydroxybutanoyl-coa[c] 3-epimerase
   (S)-3-hydroxybutanoyl-CoA(4-) <-> (R)-3-hydroxybutanoyl-CoA(4-)  (cytosol)

8. Butyryl-CoA:acetate CoA-transferase
   Acetate + Butanoyl-CoA -> Acetyl-CoA + Butyrate  (cytosol)

9. Ferredoxin:NAD oxidoreductase, generating a proton motive force
   Reduced ferredoxin [cytosol] + NAD+ [cytosol] <-> Oxidized ferredoxin [cytosol] + H+ [extracellular space] + NADH [cytosol]